One subsystem of SRR9206185.asm1 (Gibbons-Lab/2021_microbiome_course_data), a genome-scale metabolic model of an organism or community that the file does not name: 29 reactions and 2 genes.
The model file names no subsystems; reactions are grouped by the subsystem or pathway that their identifiers have in BiGG, VMH, KEGG or MetaCyc, so a group may be only a fragment of its pathway.

reaction | equation | compartment | EC | gene rule | PMID
MNXR19104 | Chsterol c + NAD+ → Cholest-4-en-3-one + H+ + NADH | cytosol | - | k141_30_3 | -
MNXR19061 | Cholest-4-en-3-one + NADH + O2 → H+ + H2O + 26-Hydroxycholest-4-en-3-one + NAD+ | cytosol | - | - | -
CYP2 | 26-Hydroxycholest-4-en-3-one + NAD+ → H+ + NADH + 26-Oxocholest-4-en-3-one | cytosol | - | - | -
CYP3 | H+ + NADH + O2 + 26-Oxocholest-4-en-3-one → 26-Carboxycholest-4-en-3-one + H2O + NAD+ | cytosol | - | - | -
MNXR86378 | ATP + 26-Carboxycholest-4-en-3-one + CoA + 3 H+ → ADP + CoA-cholest-4-en-3-one C8 side chain + Phosphate | cytosol | - | - | -
MNXR87732 | CoA-cholest-4-en-3-one C8 side chain + FAD → CoA-24-ene-cholest-4-en-3-one C8 side chain + FADH2 | cytosol | - | - | -
ECHA191 | CoA-24-ene-cholest-4-en-3-one C8 side chain + H2O ⇌ CoA-24-hydroxy-cholest-4-en-3-one C8 side chain | cytosol | - | - | -
FADB2 | CoA-24-hydroxy-cholest-4-en-3-one C8 side chain + NAD+ → H+ + NADH + CoA-24-one-cholest-4-en-3-one C8 side chain | cytosol | - | - | -
MNXR76950 | CoA + CoA-24-one-cholest-4-en-3-one C8 side chain → CoA-cholest-4-en-3-one C5 side chain + Propanoyl-CoA | cytosol | - | - | -
MNXR87732 | CoA-cholest-4-en-3-one C5 side chain + FAD → CoA-22-ene-cholest-4-en-3-one C5 side chain + FADH2 | cytosol | - | - | -
ECHA192 | CoA-22-ene-cholest-4-en-3-one C5 side chain + H2O ⇌ CoA-22-hydroxy-cholest-4-en-3-one C5 side chain | cytosol | - | - | -
FADB3 | CoA-22-hydroxy-cholest-4-en-3-one C5 side chain + NAD+ → H+ + NADH + CoA-22-one-cholest-4-en-3-one C5 side chain | cytosol | - | - | -
MNXR22325 | CoA + CoA-22-one-cholest-4-en-3-one C5 side chain → Acetyl-CoA + CoA-cholest-4-en-3-one C3 side chain | cytosol | - | - | -
MNXR87738 | CoA-cholest-4-en-3-one C3 side chain + FAD + H+ → CoA-20-ene-cholest-4-en-3-one C5 side chain + FADH2 | cytosol | - | - | -
ECHA193 | CoA-20-ene-cholest-4-en-3-one C5 side chain + H2O ⇌ CoA-20-hydroxy-cholest-4-en-3-one C5 side chain | cytosol | - | - | -
MNXR76960 | CoA-20-hydroxy-cholest-4-en-3-one C5 side chain → Androst-4-ene-3,17-dione + 4 H+ + Propanoyl-CoA | cytosol | - | - | -
MNXR85993 | Androst-4-ene-3,17-dione + NAD+ → Androsta-1,4-diene-3,17-dione + H+ + NADH | cytosol | - | - | -
R09860 | Androsta-1,4-diene-3,17-dione + H+ + NADH + O2 → 9alpha-Hydroxyandrosta-1,4-diene-3,17-dione + H2O + NAD+ | cytosol | - | - | -
MNXR19078 | 9alpha-Hydroxyandrosta-1,4-diene-3,17-dione → Secophenol | cytosol | - | - | -
MNXR75761 | Secophenol + Reduced FMN + O2 → 3,4-Dihydroxy-9,10-secoandrosta-1,3,5(10)-triene-9,17-dione + FMN C17H19N4O9P + H2O | cytosol | - | - | -
R04597 | 3,4-Dihydroxy-9,10-secoandrosta-1,3,5(10)-triene-9,17-dione + O2 → 9,10-disecoandrosta-1(10),2-dien-4-oate | cytosol | - | - | -
MNXR76953 | 9,10-disecoandrosta-1(10),2-dien-4-oate + H2O → (2Z,4Z)-2-Hydroxyhexa-2,4-dienoic acid + 3-[(3aS,4S,7aS)-7a-Methyl-1,5-dioxo-octahydro-1H-inden-4-yl]propanoic acid | cytosol | - | - | -
R09960 | H2O + (2Z,4Z)-2-Hydroxyhexa-2,4-dienoic acid → 4-Hydroxy-2-oxohexanoic acid + H+ | cytosol | - | - | -
MNXR22341 | ATP + CoA + 3 H+ + 3-[(3aS,4S,7aS)-7a-Methyl-1,5-dioxo-octahydro-1H-inden-4-yl]propanoic acid → AMP + 3-[(3aS,4S,7aS)-7a-Methyl-1,5-dioxo-octahydro-1H-inden-4-yl]propanoyl-CoA; + Diphosphate | cytosol | - | k141_60_123 | -
HIPB | H+ + 3-[(3aS,4S,7aS)-7a-Methyl-1,5-dioxo-octahydro-1H-inden-4-yl]propanoyl-CoA; + NADH → 5-hydroxy-3-[(3aS,4S,5R,7aS)-7a-methyl-1,5-dioxo-octahydro-1H-inden-4-yl]propanoyl-CoA + NAD+ | cytosol | - | - | -
MNXR87739 | 5-hydroxy-3-[(3aS,4S,5R,7aS)-7a-methyl-1,5-dioxo-octahydro-1H-inden-4-yl]propanoyl-CoA + FAD → FADH2 + (2E)-3-[(3aS,4S,5R,7aS)-5-hydroxy-7a-methyl-1-oxo-octahydro-1H-inden-4-yl]prop-2-enoyl-CoA | cytosol | - | - | -
MNXR84970 | H2O + (2E)-3-[(3aS,4S,5R,7aS)-5-hydroxy-7a-methyl-1-oxo-octahydro-1H-inden-4-yl]prop-2-enoyl-CoA → 3-[(3aS,4S,5R,7aS)-5-hydroxy-7a-methyl-1-oxo-octahydro-1H-inden-4-yl]-3-hydroxypropanoyl-CoA | cytosol | - | - | -
MNXR22345 | 3-[(3aS,4S,5R,7aS)-5-hydroxy-7a-methyl-1-oxo-octahydro-1H-inden-4-yl]-3-hydroxypropanoyl-CoA + NAD+ → H+ + 3-[(3aS,4S,5R,7aS)-5-hydroxy-7a-methyl-1-oxo-octahydro-1H-inden-4-yl]-3-oxopropanoyl-CoA + NADH | cytosol | - | - | -
HIAA | H2O + 3-[(3aS,4S,5R,7aS)-5-hydroxy-7a-methyl-1-oxo-octahydro-1H-inden-4-yl]-3-oxopropanoyl-CoA → Acetyl-CoA + 3-[(3aS,4S,5R,7aS)-5-hydroxy-7a-methyl-1-oxo-octahydro-1H-indene-4-carboxylate | cytosol | - | - | -

Subsystem: Cholesterol degradation